Pyrimidine catabolism in Staphylococcus epidermidis AU12 03
Subsystem of AGORA2 Staphylococcus epidermidis AU12 03, a genome-scale metabolic model of Staphylococcus epidermidis AU12 03, version 2.01. It holds 13 reactions and 13 genes.

- 2-Deoxy-5-hydroxymethylcytidine-5-diphosphate + ATP <=> 2-Deoxy-5-hydroxymethylcytidine-5-triphosphate + ADP in the cytosol. ATP:2-deoxy-5-hydroxymethylcytidine-5-diphosphate phosphotransferase, encoded by ndk.
- dCTP + 2 H2O => dUMP + Ammonium + Diphosphate in the cytosol. dCTP aminohydrolase (dUMP-forming), encoded by cdd or B440_RS09850.
- Deoxycytidine + H2O + H+ => Deoxyuridine + Ammonium in the cytosol. Deoxycytidine Deaminase (EC 3.5.4.5), encoded by (cdd or B440_RS09850) or B440_RS07540.
- 5,6-dihydrouracil + H2O => N-carbamoyl-beta-alaninate + H+ in the cytosol. Dihydropyrimidinase (5, 6-Dihydrouracil) (EC 3.5.2.2), encoded by B440_RS04100.
- dUTP + H2O => dUMP + H+ + Diphosphate in the cytosol. DUTP Diphosphatase (EC 3.6.1.-, 3.6.1.23, 3.6.1.9), encoded by EQW00_RS10365 or B440_RS06095.
- 5,6-dihydrouracil + NAD+ => H+ + NADH + uracil in the cytosol. 5, 6-Dihydrouracil:NAD+ Oxidoreductase (EC 1.3.1.1), encoded by EQW00_RS07430 or B440_RS08915.
- phosphate + Uridine <=> alpha-D-Ribose 1-phosphate + uracil in the cytosol. Pyrimidine-Nucleoside Phosphorylase (Uracil) (EC 2.4.2.2, 2.4.2.3), encoded by B440_RS00760 or WP_002440546.1.
- cytosine + alpha-D-Ribose 1-phosphate <=> Cytidine + phosphate in the cytosol. pyrimidine nucleoside phosphorylase cytosine (EC 2.4.2.2), encoded by B440_RS00760 or WP_002440546.1.
- Cytidine + H2O + H+ => Ammonium + Uridine in the cytosol. Cytidine Deaminase (EC 3.5.4.5), encoded by (cdd or B440_RS09850) or B440_RS07540.
- H+ + NADH + Thymine => 5,6-dihydrothymine + NAD+ in the cytosol. 5, 6-Dihydrothymine:NAD+ Oxidoreductase (EC 1.3.1.1), encoded by B440_RS08915 or EQW00_RS07430.
- 5,6-dihydrothymine + H2O => 3-Ureidoisobutyrate + H+ in the cytosol. Dihydropyrimidinase (Dihydrothymine) (EC 3.5.2.2), encoded by B440_RS04100.
- ATP + Deoxycytidine => ADP + dCMP + H+ in the cytosol. ATP:Deoxycitidine 5-Phosphotransferase (EC 2.7.1.74), encoded by WP_002438709.1.
- dCMP + H2O + H+ => dUMP + Ammonium in the cytosol. dCMP deaminase irreversible, encoded by B440_RS09950.